One subsystem of 43131.3 (emmamglass/ProbioticsAndWomensHealth), a genome-scale metabolic model of Tissierella praeacuta: 4 reactions and 1 gene.
The model file names no subsystems; reactions are grouped by the subsystem or pathway that their identifiers have in BiGG, VMH, KEGG or MetaCyc, so a group may be only a fragment of its pathway.

1. (-)-Limonene,NADPH:oxygen oxidoreductase (6-hydroxylating), EC 1.14.13.48
   Limonene + NADPH + O2 + H+ → (-)-trans-Carveol + H2O + NADP  (cytosol)
   Genes: ag:AAC25032

2. Carveol Dehydrogenase, EC 1.1.1.243
   NADP + (-)-trans-Carveol ⇌ Carvol + NADPH + H+  (cytosol)
   Genes: ag:AAC25032

3. (-)-Limonene,NADPH:oxygen oxidoreductase (7-hydroxylating), EC 1.14.13.49
   NADPH + O2 + H+ + Limonene → Perillyl alcohol + H2O + NADP  (cytosol)
   Genes: ag:AAC25032

4. Geranyl-Diphosphate Diphosphate-Lyase [Cyclizing, (-)-Endo-Fenchol-Forming], EC 4.2.3.10
   H2O + Geranyldiphosphate ⇌ Fenchyl alcohol + PPi + H+  (cytosol)

Subsystem: Monoterpenoid biosynthesis